A KEGG organism pathway
Organism: Helicobacter pylori v225d (Prokaryotes > Bacteria > Campylobacterota > Helicobacter)
Projected from a reference pathway through KEGG orthologs, so not all of it need apply to this organism.
Only part of this genome's gene assignments is listed here.

Reactions:
- D-Glucose 1-phosphate => UDP-glucose. UTP + D-Glucose 1-phosphate <=> Diphosphate + UDP-glucose (R00289, EC 2.7.7.9). Catalysed by UTP--glucose-1-phosphate uridylyltransferase: galU (HPV225_0654).
- D-Glucose 1-phosphate <=> D-Glucose 6-phosphate (R08639, EC 5.4.2.2). Catalysed by phosphomannomutase / phosphoglucomutase: HPV225_1309.
- D-Glucose => D-Glucose 6-phosphate. ATP + D-Glucose <=> ADP + D-Glucose 6-phosphate (R00299, EC 2.7.1.2). Catalysed by glucokinase: glk (HPV225_1121).
- D-Glucose 6-phosphate <=> D-Fructose 6-phosphate (R00771, EC 5.3.1.9). Catalysed by glucose-6-phosphate isomerase: HPV225_1188.

Name of this pathway: Starch and sucrose metabolism - Helicobacter pylori v225d
KEGG pathway hpv00500
Class: Metabolism > Carbohydrate metabolism
